KBase model GCF_000019945.1: Glycerolipid metabolism
Organism: Methylorubrum populi BJ001
4 reactions and 6 genes.
The model file names no subsystems; reactions are grouped by the subsystem or pathway that their identifiers have in BiGG, VMH, KEGG or MetaCyc, so a group may be only a fragment of its pathway.

reaction | equation | compartment | EC | gene rule | PMID
ATP:glycerol 3-phosphotransferase | ATP + Glycerol <=> ADP + H+ + Glycerol-3-phosphate | cytosol | 2.7.1.30 | glpK | -
Glycerol:NAD+ oxidoreductase | NAD + Glycerol <=> NADH + H+ + D-Glyceraldehyde | cytosol | 1.1.1.-, 1.1.1.1, 1.1.1.21 | MPOP_RS16635 and MPOP_RS25010 | -
D-Glyceraldehyde:NAD+ oxidoreductase | H2O + NAD + D-Glyceraldehyde => NADH + 2 H+ + Glycerate | cytosol | 1.2.1.3 | MPOP_RS06255 and adh | -
ATP:glycerone phosphotransferase | ATP + Glycerone <=> ADP + H+ + Glycerone-phosphate | cytosol | 2.7.1.29 | MPOP_RS04855 | -